bin36.mdl (vicru93/Community-scale-metabolic-modelling-in-AD): Oxidative Phosphorylation
Organism: an organism or community that the file does not name
4 reactions and 10 genes.
The model file names no subsystems; reactions are grouped by the subsystem or pathway that their identifiers have in BiGG, VMH, KEGG or MetaCyc, so a group may be only a fragment of its pathway.

1. succinate dehyrdogenase (rxn10126_c0)
   FADH2 + Ubiquinone-8 => FAD + H+ + Ubiquinol-8  (cytosol)
   Genes: bin36.fa_assembly.RAST.CDS.248_mRNA and bin36.fa_assembly.RAST.CDS.232_mRNA and bin36.fa_assembly.RAST.CDS.232 and bin36.fa_assembly.RAST.CDS.233_mRNA and bin36.fa_assembly.RAST.CDS.248 and bin36.fa_assembly.RAST.CDS.233
   MetaNetX MNXR104630

2. lactate oxidation (rxn08792_c0), EC 1.1.2.3
   L-Lactate + Ubiquinone-8 => Pyruvate + Ubiquinol-8  (cytosol)
   Genes: bin36.fa_assembly.RAST.CDS.1973 and bin36.fa_assembly.RAST.CDS.1973_mRNA
   Rhea 45817; MetaNetX MNXR101273

3. L-Lactate dehydrogenase (menaquinone) (rxn08793_c0), EC 1.1.2.3
   L-Lactate + Menaquinone 8 => Pyruvate + Menaquinol 8  (cytosol)
   Genes: bin36.fa_assembly.RAST.CDS.1973 and bin36.fa_assembly.RAST.CDS.1973_mRNA
   MetaNetX MNXR101275

4. Nitrate reductase (Ubiquinol-8) (periplasm) (rxn09001_c0), EC 1.7.99.4
   H+ [extracellular space] + Nitrate [cytosol] + Ubiquinol-8 [cytosol] => H2O [cytosol] + Nitrite [cytosol] + Ubiquinone-8 [cytosol]
   Genes: bin36.fa_assembly.RAST.CDS.2258_mRNA and bin36.fa_assembly.RAST.CDS.2258
   MetaNetX MNXR101986

Genes: bin36.fa_assembly.RAST.CDS.248_mRNA, bin36.fa_assembly.RAST.CDS.232_mRNA, bin36.fa_assembly.RAST.CDS.232, bin36.fa_assembly.RAST.CDS.233_mRNA, bin36.fa_assembly.RAST.CDS.248, bin36.fa_assembly.RAST.CDS.233, bin36.fa_assembly.RAST.CDS.1973, bin36.fa_assembly.RAST.CDS.1973_mRNA, bin36.fa_assembly.RAST.CDS.2258_mRNA, bin36.fa_assembly.RAST.CDS.2258